One subsystem of Path2Models BMID000000142462, a genome-scale metabolic model of Methanomethylovorans hollandica (strain DSM 15978 / NBRC 107637 / DMS1): 1 reaction and 4 genes.
The model assigns no subsystems; reactions are grouped by the KEGG pathway of their KEGG reaction, so a group may be only a fragment of its pathway. Arrows are two-way because the pipeline did not curate directions.

1. L-glutamate:NAD+ oxidoreductase (deaminating), EC 1.4.1.2, 1.4.1.3, 1.4.1.4
   H2O + NAD(+) + L-glutamate <=> H(+) + NADH(2-) + NH4(+) + 2-oxoglutarate  (intracellular)
   Genes: METHO_RS03655 or METHO_RS00990 or gltA or METHO_RS04450
   KEGG R00243

Subsystem: Taurine and hypotaurine metabolism